Flavonoid, isoflavonoid, and polyphenol metabolism in Escherichia coli 2780750
Subsystem of AGORA2 Escherichia coli 2780750, a genome-scale metabolic model of Escherichia coli 2780750, version 2.01. It holds 24 reactions and 24 genes.

1. S-Adenosyl-L-methionine:zymosterol C-methyltransferase
   S-Adenosyl-L-methionine + zymosterol <=> S-Adenosyl-L-homocysteine + Fecosterol + H+  (cytosol)
   Genes: EC2780750_RS25630 or WP_000816232.1 or WP_001755507.1 or EC2780750_RS15380

2. S-Adenosyl-L-methionine: Cycloartenol Methyltransferase
   S-Adenosyl-L-methionine + Cycloartenol <=> 24-Methylenecycloartanol + S-Adenosyl-L-homocysteine + H+  (cytosol)
   Genes: WP_000816232.1 or WP_001755507.1 or EC2780750_RS15380 or EC2780750_RS25630

3. S-Adenosyl-L-methionine:cytochrome-c-L-lysine N6-methyltransferase
   Protein N6,N6-dimethyl-L-lysine + S-Adenosyl-L-methionine <=> Protein N6,N6,N6-trimethyl-L-lysine + S-Adenosyl-L-homocysteine  (cytosol)
   Genes: EC2780750_RS12355

4. S-Adenosyl-L-methionine:calmodulin-L-lysine N6-methyltransferase
   S-Adenosyl-L-methionine + Calmodulin L-lysine <=> S-Adenosyl-L-homocysteine + Calmodulin N6-methyl-L-lysine + H+  (cytosol)
   Genes: EC2780750_RS12355

5. S-adenosyl-L-methionine:16-methoxy-2,3-dihydro-3-hydroxytabersonine N-methyltransferase
   16-Methoxy-2,3-dihydro-3-hydroxytabersonine + S-Adenosyl-L-methionine <=> S-Adenosyl-L-homocysteine + Deacetoxyvindoline + H+  (cytosol)
   Genes: WP_000805455.1 or EC2780750_RS01210

6. S-Adenosyl-L-methionine:5,7,4-trihydroxyflavone 4-O-methyltransferase
   S-Adenosyl-L-methionine + Apigenin <=> Acacetin + S-Adenosyl-L-homocysteine + H+  (cytosol)
   Genes: EC2780750_RS08985 or WP_000098911.1

7. hydroxycinnamoyl-CoA:anthocyanidin 3,5-diglucoside 5-O-glucoside-6-O-hydroxycinnamoyltransferase
   Caffeoyl-CoA + Pelargonidin 3,5-di-beta-D-glucoside <=> CoA + H+ + Pelargonidin 3-glucoside 5-caffeoylglucoside  (cytosol)
   Genes: EC2780750_RS20515

8. hydroxycinnamoyl-CoA:anthocyanidin 3,5-diglucoside 5-O-glucoside-6-O-hydroxycinnamoyltransferase
   Caffeoyl-CoA + Delphinidin 3,5-diglucoside <=> CoA + Delphinidin 3-glucoside 5-caffoyl-glucoside + H+  (cytosol)
   Genes: EC2780750_RS20515

9. hydroxycinnamoyl-CoA:anthocyanidin 3,5-diglucoside 5-O-glucoside-6-O-hydroxycinnamoyltransferase
   4-coumaroyl-CoA(4-) + Pelargonidin 3,5-di-beta-D-glucoside <=> Pelargonidin 3-O-beta-D-glucoside 5-O-(6-coumaroyl-beta-D-glucoside) + CoA  (cytosol)
   Genes: EC2780750_RS20515

10. hydroxycinnamoyl-CoA:anthocyanidin 3,5-diglucoside 5-O-glucoside-6-O-hydroxycinnamoyltransferase
   4-coumaroyl-CoA(4-) + Delphinidin 3,5-diglucoside <=> Delphinidin 3-O-beta-D-glucoside 5-O-(6-coumaroyl-beta-D-glucoside) + CoA  (cytosol)
   Genes: EC2780750_RS20515

11. hydroxycinnamoyl-CoA:anthocyanidin 3,5-diglucoside 5-O-glucoside-6-O-hydroxycinnamoyltransferase
   Caffeoyl-CoA + Cyanin <=> Cyanidin 3-glucoside 5-caffeoylglucoside + CoA + H+  (cytosol)
   Genes: EC2780750_RS20515

12. hydroxycinnamoyl-CoA:anthocyanidin 3,5-diglucoside 5-O-glucoside-6-O-hydroxycinnamoyltransferase
   4-coumaroyl-CoA(4-) + Cyanin <=> Cyanidin 3-O-beta-D-glucoside 5-O-(6-coumaroyl-beta-D-glucoside) + CoA  (cytosol)
   Genes: EC2780750_RS20515

13. Kievitone-hydrate hydro-lyase
   Kievitone hydrate <=> H2O + Kievitone  (cytosol)
   Genes: EC2780750_RS07555

14. 4-Methylumbelliferyl-acetate acylhydrolase
   4-Methylumbelliferyl acetate + H2O <=> Acetate + H+ + Hymecromone  (cytosol)
   Genes: WP_000801846.1 or EC2780750_RS03100

15. Malonyl-CoA:anthranilate N-malonyltransferase
   anthranilate + Malonyl-CoA <=> CoA + N-Malonylanthranilate  (cytosol)
   Genes: WP_001186650.1 or EC2780750_RS01365

16. (R)-mandelate:NAD+ 2-oxidoreductase
   NAD+ + (R)-Mandelate <=> Benzoylformate + H+ + NADH  (cytosol)
   Genes: WP_001289176.1 or WP_001402597.1 or EC2780750_RS18880

17. quercetin:oxygen 2,3-oxidoreductase (decyclizing)
   O2 + Quercetin <=> 2-Protocatechoylphloroglucinolcarboxylate + carbon monoxide  (cytosol)
   Genes: WP_000639811.1

18. (R)-(+)-Citronellal:NAD+ Oxidoreductase
   H2O + NAD+ + (R)-(+)-Citronellal <=> Citronellate + 2 H+ + NADH  (cytosol)
   Genes: WP_001289176.1 or EC2780750_RS18880 or WP_001402597.1

19. (S)-(-)-Citronellal:NAD+ Oxidoreductase
   H2O + NAD+ + (S)-3,7-Dimethyloct-6-enal <=> Citronellate + 2 H+ + NADH  (cytosol)
   Genes: EC2780750_RS18880 or WP_001402597.1 or WP_001289176.1

20. UDPglucose:trans-cinnamate beta-D-glucosyltransferase
   trans-Cinnamate + UDPglucose <=> trans-Cinnamoyl beta-D-glucoside + UDP  (cytosol)
   Genes: WP_001431180.1

21. thiomorpholine-3-carboxylate:NADP+ 5,6-oxidoreductase
   NADP+ + Thiomorpholine 3-carboxylate <=> 3,4-Dehydrothiomorpholine-3-carboxylate + H+ + NADPH  (cytosol)
   Genes: WP_001028095.1 or EC2780750_RS05320

22. thiomorpholine-3-carboxylate:NAD+ 5,6-oxidoreductase
   NAD+ + Thiomorpholine 3-carboxylate <=> 3,4-Dehydrothiomorpholine-3-carboxylate + H+ + NADH  (cytosol)
   Genes: EC2780750_RS05320 or WP_001028095.1

23. violaxanthin-neoxanthin isomerase (epoxide-opening)
   Violaxanthin <=> Neoxanthin  (cytosol)
   Genes: EC2780750_RS04350 or EC2780750_RS00495

24. violaxanthin-neoxanthin isomerase (epoxide-opening)
   9-cis-Neoxanthin <=> 9-cis-Violaxanthin  (cytosol)
   Genes: EC2780750_RS00495 or EC2780750_RS04350